KBase model GCF_000260985.4: Fructose and mannose metabolism
Organism: Methylophaga nitratireducenticrescens
5 reactions and 10 genes.
The model file names no subsystems; reactions are grouped by the subsystem or pathway that their identifiers have in BiGG, VMH, KEGG or MetaCyc, so a group may be only a fragment of its pathway.

reaction | equation | compartment | EC | gene rule | PMID
ATP:D-fructose-1-phosphate 6-phosphotransferase | ATP + D-fructose-1-phosphate <=> ADP + H+ + D-fructose-1,6-bisphosphate | cytosol | 2.7.1.56 | Q7A_RS10010 | -
D-Fructose 1-phosphate D-glyceraldehyde-3-phosphate-lyase | D-fructose-1-phosphate <=> Glycerone-phosphate + D-Glyceraldehyde | cytosol | 4.1.2.13 | Q7A_RS12060 and Q7A_RS02655 and Q7A_RS01730 | -
D-Mannose 6-phosphate 1,6-phosphomutase | D-mannose-6-phosphate <=> D-Mannose1-phosphate | cytosol | 5.4.2.8 | Q7A_RS05335 and Q7A_RS14465 | -
GDP:D-mannose-1-phosphate guanylyltransferase | GDP + D-Mannose1-phosphate <=> Phosphate + GDP-mannose | cytosol | 2.7.7.22 | Q7A_RS05350 and Q7A_RS06810 | -
GDP-mannose 4,6-hydro-lyase (GDP-4-dehydro-6-deoxy-D-mannose-forming) | GDP-mannose => H2O + GDP-4-dehydro-D-rhamnose | cytosol | 4.2.1.47 | Q7A_RS05390 and Q7A_RS05395 | -

Genes: Q7A_RS05390, Q7A_RS05395, Q7A_RS10010, Q7A_RS12060, Q7A_RS02655, Q7A_RS01730, Q7A_RS05350, Q7A_RS06810, Q7A_RS05335, Q7A_RS14465